AGORA2 Streptococcus agalactiae GB00999: Transport, extracellular (part 3 of 3)
Organism: Streptococcus agalactiae GB00999
473 reactions and 125 genes.

307. transport of D-Glucuronate Nisoldipine (M5) Glucuronide (NSLDP_M5_GLCt)
   Nisoldipine (M5) Glucuronide [extracellular space] → Nisoldipine (M5) Glucuronide [cytosol]
   Genes: 1154969.3.849_58.peg

308. beta-glucuronidase reaction product export Nisoldipine (M5) (NSLDP_M5te)
   Nisoldipine (M5) [cytosol] → Nisoldipine (M5) [extracellular space]

309. transport of D-Glucuronate Norverapamil Glucuronide (NVERP_GLCt)
   Norverapamil Glucuronide [extracellular space] → Norverapamil Glucuronide [cytosol]
   Genes: 1154969.3.849_58.peg

310. beta-glucuronidase reaction product export Norverapamil (NVERPte)
   Norverapamil [cytosol] → Norverapamil [extracellular space]

311. transport of D-Glucuronate N-Hydroxylated Phenacetin Glucuronide (N_OH_PHTN_GLCt)
   N-Hydroxylated Phenacetin Glucuronide [extracellular space] → N-Hydroxylated Phenacetin Glucuronide [cytosol]
   Genes: 1154969.3.849_58.peg

312. beta-glucuronidase reaction product export N-Hydroxylated Phenacetin (N_OH_PHTNte)
   N-Hydroxylated Phenacetin [cytosol] → N-Hydroxylated Phenacetin [extracellular space]

313. O2 transport in via diffusion (O2t5i)
   O2 [extracellular space] → O2 [cytosol]

314. transport of D-Glucuronate O-Desmethylepigalantamine Glucuronide (ODSM_EGLTMN_GLCt)
   O-Desmethylepigalantamine Glucuronide [extracellular space] → O-Desmethylepigalantamine Glucuronide [cytosol]
   Genes: 1154969.3.849_58.peg

315. beta-glucuronidase reaction product export O-Desmethylepigalantamine (ODSM_EGLTMNte)
   O-Desmethylepigalantamine [cytosol] → O-Desmethylepigalantamine [extracellular space]

316. transport of D-Glucuronate O-Desmethylgalantamine Glucuronide (ODSM_GLTMN_GLCt)
   O-Desmethylgalantamine Glucuronide [extracellular space] → O-Desmethylgalantamine Glucuronide [cytosol]
   Genes: 1154969.3.849_58.peg

317. beta-glucuronidase reaction product export O-Desmethylgalantamine (ODSM_GLTMNte)
   O-Desmethylgalantamine [cytosol] → O-Desmethylgalantamine [extracellular space]

318. transport of D-Glucuronate Etravarine Monohydroxylated Glucuronide (M7) (OH_ETR_GLCt)
   Etravarine Monohydroxylated Glucuronide (M7) [extracellular space] → Etravarine Monohydroxylated Glucuronide (M7) [cytosol]
   Genes: 1154969.3.849_58.peg

319. beta-glucuronidase reaction product export Etravarine Monohydroxylated (M1  M2  M3) (OH_ETRte)
   Etravarine Monohydroxylated (M1, M2, M3) [cytosol] → Etravarine Monohydroxylated (M1, M2, M3) [extracellular space]

320. transport of D-Glucuronate Phenobarbital O-Glucuronide (OH_PBL_GLCt)
   Phenobarbital O-Glucuronide [extracellular space] → Phenobarbital O-Glucuronide [cytosol]
   Genes: 1154969.3.849_58.peg

321. beta-glucuronidase reaction product export P-Hydroxyphenobarbital (OH_PBLte)
   P-Hydroxyphenobarbital [cytosol] → P-Hydroxyphenobarbital [extracellular space]

322. L-phenylalanine reversible transport via proton symport (PHEt2r)
   proton [extracellular space] + L-phenylalanine [extracellular space] ⇌ proton [cytosol] + L-phenylalanine [cytosol]
   MetaNetX MNXR29122

323. transport of D-Glucuronate 3-(3-hydroxyphenyl)propionate glucuronide (PHPPA_GLCt)
   3-(3-Hydroxyphenyl)Propionate Glucuronide [extracellular space] → 3-(3-Hydroxyphenyl)Propionate Glucuronide [cytosol]
   Genes: 1154969.3.849_58.peg

324. beta-glucuronidase reaction product export 3-(3-hydroxyphenyl)propionate (PHPPAte)
   p-hydroxyphenylpropionic acid [cytosol] → p-hydroxyphenylpropionic acid [extracellular space]

325. transport of D-Glucuronate Phenacetin Glucuronide (PHTN_GLCt)
   Phenacetin Glucuronide [extracellular space] → Phenacetin Glucuronide [cytosol]
   Genes: 1154969.3.849_58.peg

326. phosphate transport via ABC system (PIabc), EC 3.6.3.27
   ATP [cytosol] + Water [cytosol] + hydrogenphosphate [extracellular space] → ADP [cytosol] + proton [cytosol] + 2 hydrogenphosphate [cytosol]
   Genes: (SAG0378_RS0109985 or SAG0378_RS0101605) and (SAG0378_RS0101610 or SAG0378_RS0109990) and (SAG0378_RS0101620 or SAG0378_RS0110005 or SAG0378_RS0110000) and (SAG0378_RS0101615 or SAG0378_RS0109995)
   MetaNetX MNXR4293

327. Pantothenate transport via ECF transporter (PNTOabc)
   ATP [cytosol] + Water [cytosol] + (R)-Pantothenate [extracellular space] → ADP [cytosol] + proton [cytosol] + hydrogenphosphate [cytosol] + (R)-Pantothenate [cytosol]

328. transport of D-Glucuronate Probenecid Acyl Beta-D-Glucuronide (PROB_GLCt)
   Probenecid Acyl Beta-D-Glucuronide [extracellular space] → Probenecid Acyl Beta-D-Glucuronide [cytosol]
   Genes: 1154969.3.849_58.peg

329. beta-glucuronidase reaction product export Probenecid (PROBte)
   Probenecid [cytosol] → Probenecid [extracellular space]

330. transport of D-Glucuronate Prontosil Glucuronide (PRONT_GLCt)
   Prontosil Glucuronide [extracellular space] → Prontosil Glucuronide [cytosol]
   Genes: 1154969.3.849_58.peg

331. beta-glucuronidase reaction product export Prontosil (PRONTte)
   Prontosil [cytosol] → Prontosil [extracellular space]

332. transport of D-Glucuronate Propranolol Glucuronide (PROPL_GLCt)
   Propranolol Glucuronide [extracellular space] → Propranolol Glucuronide [cytosol]
   Genes: 1154969.3.849_58.peg

333. beta-glucuronidase reaction product export Propranolol (PROPLte)
   Propranolol [cytosol] → Propranolol [extracellular space]

334. L-proline transport via ABC system (PROabc)
   ATP [cytosol] + Water [cytosol] + L-proline [extracellular space] → ADP [cytosol] + proton [cytosol] + hydrogenphosphate [cytosol] + L-proline [cytosol]
   Genes: SAG0378_RS0103630
   MetaNetX MNXR4453

335. transport of D-Glucuronate Paroxetine Mii Glucuronide (PRX_MII_GLCt)
   Paroxetine Mii Glucuronide [extracellular space] → Paroxetine Mii Glucuronide [cytosol]
   Genes: 1154969.3.849_58.peg

336. beta-glucuronidase reaction product export Paroxetine Mii (PRX_MIIte)
   Paroxetine Mii [cytosol] → Paroxetine Mii [extracellular space]

337. transport of D-Glucuronate Paroxetine Mi Glucuronide (PRX_MI_GLCt)
   Paroxetine Mi Glucuronide [extracellular space] → Paroxetine Mi Glucuronide [cytosol]
   Genes: 1154969.3.849_58.peg

338. beta-glucuronidase reaction product export Paroxetine Mi (PRX_MIte)
   Paroxetine Mi [cytosol] → Paroxetine Mi [extracellular space]

339. Putrescine-ABC transport (PTRCabc), EC 3.6.3.31
   ATP [cytosol] + Water [cytosol] + Putrescine [extracellular space] → ADP [cytosol] + proton [cytosol] + hydrogenphosphate [cytosol] + Putrescine [cytosol]
   Genes: SAG0378_RS0102745 and SAG0378_RS0102735 and SAG0378_RS0102740 and unknown genes and SAG0378_RS0102750 and unknown gene
   MetaNetX MNXR29076

340. transport of D-Glucuronate pitavastatin-glucuronide (PTVSTGLUCt)
   pitavastatin-glucuronide [extracellular space] → pitavastatin-glucuronide [cytosol]
   Genes: 1154969.3.849_58.peg

341. beta-glucuronidase reaction product export pitavastatin (PTVSTte)
   pitavastatin [cytosol] → pitavastatin [extracellular space]

342. transport of D-Glucuronate pravastatin glucuronide (PVSGLUCt)
   pravastatin glucuronide [extracellular space] → pravastatin glucuronide [cytosol]
   Genes: 1154969.3.849_58.peg

343. beta-glucuronidase reaction product export pravastatin (PVSte)
   pravastatin [cytosol] → pravastatin [extracellular space]

344. Ubiquinone-8 uptake via ABC transporter (Q8abc)
   ATP [cytosol] + Water [cytosol] + Ubiquinone-8 [extracellular space] → ADP [cytosol] + proton [cytosol] + hydrogenphosphate [cytosol] + Ubiquinone-8 [cytosol]

345. transport of D-Glucuronate Lactam N-Glucuronide Of R406 (R406_GLCt)
   Lactam N-Glucuronide Of R406 [extracellular space] → Lactam N-Glucuronide Of R406 [cytosol]
   Genes: 1154969.3.849_58.peg

346. beta-glucuronidase reaction product export R406 (R406te)
   R406 [cytosol] → R406 [extracellular space]

347. transport of D-Glucuronate Glucuronide R529 (R529_GLCt)
   Glucuronide R529 [extracellular space] → Glucuronide R529 [cytosol]
   Genes: 1154969.3.849_58.peg

348. beta-glucuronidase reaction product export R529 (R529te)
   R529 [cytosol] → R529 [extracellular space]

349. Transport of regorafenib-glucuronide (REGFNB_GLCt)
   regorafenib-N-ß-glucuronide [extracellular space] → regorafenib-N-ß-glucuronide [cytosol]
   Genes: 1154969.3.849_58.peg

350. beta-glucuronidase reaction product export regorafenib (REGFNBte)
   Regorafenib [cytosol] → Regorafenib [extracellular space]

351. transport of D-Glucuronate Repaglinide Acyl-Beta-D-Glucuronide (REP_GLCt)
   Repaglinide Acyl-Beta-D-Glucuronide [extracellular space] → Repaglinide Acyl-Beta-D-Glucuronide [cytosol]
   Genes: 1154969.3.849_58.peg

352. beta-glucuronidase reaction product export Repaglinide (REPte)
   Repaglinide [cytosol] → Repaglinide [extracellular space]

353. riboflavin transport in via proton symport reversible (RIBFLVt2r)
   proton [extracellular space] + Riboflavin [extracellular space] ⇌ proton [cytosol] + Riboflavin [cytosol]
   Genes: SAG0378_RS0105980
   MetaNetX MNXR4624

354. transport of D-Glucuronate SKF 104557 Carbamyl Glucuronide (RPN_104557_CB_GLCt)
   SKF 104557 Carbamyl Glucuronide [extracellular space] → SKF 104557 Carbamyl Glucuronide [cytosol]
   Genes: 1154969.3.849_58.peg

355. beta-glucuronidase reaction product export SKF 104557  (N-Despropyl Ropinirole) (RPN_104557te)
   SKF 104557 (N-Despropyl Ropinirole) [cytosol] → SKF 104557 (N-Despropyl Ropinirole) [extracellular space]

356. transport of D-Glucuronate SKF 96990 Glucuronide (RPN_96990_GLCt)
   SKF 96990 Glucuronide [extracellular space] → SKF 96990 Glucuronide [cytosol]
   Genes: 1154969.3.849_58.peg

357. beta-glucuronidase reaction product export SKF 96990 (RPN_96990te)
   SKF 96990 [cytosol] → SKF 96990 [extracellular space]

358. transport of D-Glucuronate SKF 89124 Glucuronide (RPN_OH_GLCt)
   SKF 89124 Glucuronide [extracellular space] → SKF 89124 Glucuronide [cytosol]
   Genes: 1154969.3.849_58.peg

359. beta-glucuronidase reaction product export Hydroxy Ropinirole (RPN_OHte)
   Hydroxy Ropinirole [cytosol] → Hydroxy Ropinirole [extracellular space]

360. transport of D-Glucuronate rosuvastatin-glucuronide (RSVGLUCt)
   rosuvastatin-glucuronide [extracellular space] → rosuvastatin-glucuronide [cytosol]
   Genes: 1154969.3.849_58.peg

361. beta-glucuronidase reaction product export rosuvastatin (RSVte)
   rosuvastatin [cytosol] → rosuvastatin [extracellular space]

362. transport of D-Glucuronate R-6-Hydroxywarfarin Glucuronate (R_6OH_WARF_GLCt)
   R-6-Hydroxywarfarin Glucuronate [extracellular space] → R-6-Hydroxywarfarin Glucuronate [cytosol]
   Genes: 1154969.3.849_58.peg

363. beta-glucuronidase reaction product export R-6-Hydroxywarfarin (R_6OH_WARFte)
   R-6-Hydroxywarfarin [cytosol] → R-6-Hydroxywarfarin [extracellular space]

364. transport of D-Glucuronate R-7-Hydroxy Warfarin Glucuronate (R_7OH_WARF_GLCt)
   R-7-Hydroxy Warfarin Glucuronate [extracellular space] → R-7-Hydroxy Warfarin Glucuronate [cytosol]
   Genes: 1154969.3.849_58.peg

365. beta-glucuronidase reaction product export R-7-Hydroxywarfarin (R_7OH_WARFte)
   R-7-Hydroxywarfarin [cytosol] → R-7-Hydroxywarfarin [extracellular space]

366. transport of D-Glucuronate R-8-Hydroxywarfarin Glucuronate (R_8OH_WARF_GLCt)
   R-8-Hydroxywarfarin Glucuronate [extracellular space] → R-8-Hydroxywarfarin Glucuronate [cytosol]
   Genes: 1154969.3.849_58.peg

367. beta-glucuronidase reaction product export R-8-Hydroxywarfarin (R_8OH_WARFte)
   R-8-Hydroxywarfarin [cytosol] → R-8-Hydroxywarfarin [extracellular space]

368. salicin transport via PEP:Pyr PTS (SALCpts)
   Phosphoenolpyruvate [cytosol] + Salicin [extracellular space] → Pyruvate [cytosol] + Salicin 6-phosphate [cytosol]
   Genes: SAG0378_RS0104965 and (SAG0378_RS0104810 or SAG0378_RS0108835) and (SAG0378_RS0104810 or SAG0378_RS0108835) and unknown gene and (SAG0378_RS0104810 or SAG0378_RS0108835)
   MetaNetX MNXR55898

369. D sorbitol transport via PEPPyr PTS (SBTpts)
   Phosphoenolpyruvate [cytosol] + D-glucitol [extracellular space] → Pyruvate [cytosol] + D-Sorbitol 6-phosphate [cytosol]
   Genes: SAG0378_RS0104965 and unknown genes
   MetaNetX MNXR4785

370. beta-glucuronidase reaction product export Sb-611855 (Intermediate Of M3) (SB_611855te)
   Sb-611855 (Intermediate Of M3) [cytosol] → Sb-611855 (Intermediate Of M3) [extracellular space]

371. beta-glucuronidase reaction product export Sb_Y (Intermediate Of M4) (SB_Yte)
   Sb_Y (Intermediate Of M4) [cytosol] → Sb_Y (Intermediate Of M4) [extracellular space]

372. transport of D-Glucuronate SCH 488128 (SCH_488128t)
   SCH 488128 [extracellular space] → SCH 488128 [cytosol]
   Genes: 1154969.3.849_58.peg

373. transport of D-Glucuronate SCH 57871 Glucuronide (SCH_57871_GLCt)
   SCH 57871 Glucuronide [extracellular space] → SCH 57871 Glucuronide [cytosol]
   Genes: 1154969.3.849_58.peg

374. beta-glucuronidase reaction product export SCH 57871 (SCH_57871te)
   SCH 57871 [cytosol] → SCH 57871 [extracellular space]

375. L-serine reversible transport via proton symport (SERt2r)
   proton [extracellular space] + L-serine [extracellular space] ⇌ proton [cytosol] + L-serine [cytosol]
   MetaNetX MNXR104352

376. transport of D-Glucuronate Nw 1689 Acyl Glucuronide (SFND_1689_GLCt)
   Nw 1689 Acyl Glucuronide [extracellular space] → Nw 1689 Acyl Glucuronide [cytosol]
   Genes: 1154969.3.849_58.peg

377. beta-glucuronidase reaction product export Nw 1689 (N-Dealkylated Safinamide) (SFND_1689te)
   Nw 1689 (N-Dealkylated Safinamide) [cytosol] → Nw 1689 (N-Dealkylated Safinamide) [extracellular space]

378. transport of D-Glucuronate Sulfathiazole Glucuronide (SFTZ_GLCt)
   Sulfathiazole Glucuronide [extracellular space] → Sulfathiazole Glucuronide [cytosol]
   Genes: 1154969.3.849_58.peg

379. beta-glucuronidase reaction product export Sulfathiazole (SFTZte)
   Sulfathiazole [cytosol] → Sulfathiazole [extracellular space]

380. transport of D-Glucuronate simvastatin-acyl-glucuronide (SIMVGLUCt)
   simvastatin-acyl-glucuronide [extracellular space] → simvastatin-acyl-glucuronide [cytosol]
   Genes: 1154969.3.849_58.peg

381. transport of D-Glucuronate 2-Sulfamoylacetylphenol Glucuronide (SMAP_GLCt)
   2-Sulfamoylacetylphenol Glucuronide [extracellular space] → 2-Sulfamoylacetylphenol Glucuronide [cytosol]
   Genes: 1154969.3.849_58.peg

382. beta-glucuronidase reaction product export 2-Sulfamoylacetylphenol (SMAPte)
   2-Sulfamoylacetylphenol [cytosol] → 2-Sulfamoylacetylphenol [extracellular space]

383. beta-glucuronidase reaction product export simvastatin dihydroxy acid form (SMVACIDte)
   simvastatin dihydroxy acid form [cytosol] → simvastatin dihydroxy acid form [extracellular space]

384. transport of D-Glucuronate SN38 glucuronide (SN38Gt)
   SN38 glucuronide [extracellular space] → SN38 glucuronide [cytosol]
   Genes: 1154969.3.849_58.peg

385. beta-glucuronidase reaction product export SN-38 (active metabolite of irinotecan) (SN38te)
   SN-38 [cytosol] → SN-38 [extracellular space]

386. sulfate transport in via proton symport (SO4t2)
   proton [extracellular space] + sulfate [extracellular space] ⇌ proton [cytosol] + sulfate [cytosol]
   MetaNetX MNXR4870

387. spermidine transport via ABC system (SPMDabc), EC 3.6.3.31
   ATP [cytosol] + Water [cytosol] + Spermidine [extracellular space] → ADP [cytosol] + proton [cytosol] + hydrogenphosphate [cytosol] + Spermidine [cytosol]
   Genes: unknown genes and SAG0378_RS0102750 and unknown gene and SAG0378_RS0102740 and SAG0378_RS0102735 and SAG0378_RS0102745
   MetaNetX MNXR29075

388. transport of D-Glucuronate Sulfinpyrazone Glucuronide (SPZ_GLCt)
   Sulfinpyrazone Glucuronide [extracellular space] → Sulfinpyrazone Glucuronide [cytosol]
   Genes: 1154969.3.849_58.peg

389. transport of D-Glucuronate Sulfinpyrazone Sulfone Glucuronide (SPZ_SFN_GLCt)
   Sulfinpyrazone Sulfone Glucuronide [extracellular space] → Sulfinpyrazone Sulfone Glucuronide [cytosol]
   Genes: 1154969.3.849_58.peg

390. beta-glucuronidase reaction product export Sulfinpyrazone Sulfone (SPZ_SFNte)
   Sulfinpyrazone Sulfone [cytosol] → Sulfinpyrazone Sulfone [extracellular space]

391. beta-glucuronidase reaction product export Sulfinpyrazone (SPZte)
   Sulfinpyrazone [cytosol] → Sulfinpyrazone [extracellular space]

392. transport of D-Glucuronate Sitagliptin M3 (Ether Glucuronide Conjugate Of A Hydroxylated Derivative) (STG_M3t)
   Sitagliptin M3 (Ether Glucuronide Conjugate Of A Hydroxylated Derivative) [extracellular space] → Sitagliptin M3 (Ether Glucuronide Conjugate Of A Hydroxylated Derivative) [cytosol]
   Genes: 1154969.3.849_58.peg

393. transport of D-Glucuronate Sitagliptin M4 (N-Carbomyl Glucuronide Conjugate) (STG_M4t)
   Sitagliptin M4 (N-Carbomyl Glucuronide Conjugate) [extracellular space] → Sitagliptin M4 (N-Carbomyl Glucuronide Conjugate) [cytosol]
   Genes: 1154969.3.849_58.peg

394. beta-glucuronidase reaction product export Sitagliptin (STGte)
   Sitagliptin [cytosol] → Sitagliptin [extracellular space]

395. Succinate transport via diffusion (SUCCt)
   Succinate [cytosol] ⇌ Succinate [extracellular space]

396. sucrose transport via PEP:Pyr PTS (SUCpts), EC 2.7.1.69
   Phosphoenolpyruvate [cytosol] + Sucrose [extracellular space] → Pyruvate [cytosol] + Sucrose 6-phosphate [cytosol]
   Genes: SAG0378_RS0107525 and unknown gene and SAG0378_RS0107525 and SAG0378_RS0104965
   MetaNetX MNXR4963

397. transport of D-Glucuronate S-4-Hydroxywarfarin Glucuronate (S_4OH_WARF_GLCt)
   S-4-Hydroxywarfarin Glucuronate [extracellular space] → S-4-Hydroxywarfarin Glucuronate [cytosol]
   Genes: 1154969.3.849_58.peg

398. beta-glucuronidase reaction product export S-4-Hydroxywarfarin (S_4OH_WARFte)
   S-4-Hydroxywarfarin [cytosol] → S-4-Hydroxywarfarin [extracellular space]

399. transport of D-Glucuronate S-6-Hydroxywarfarin Glucuronate (S_6OH_WARF_GLCt)
   S-6-Hydroxywarfarin Glucuronate [extracellular space] → S-6-Hydroxywarfarin Glucuronate [cytosol]
   Genes: 1154969.3.849_58.peg

400. beta-glucuronidase reaction product export S-6-Hydroxywarfarin (S_6OH_WARFte)
   S-6-Hydroxywarfarin [cytosol] → S-6-Hydroxywarfarin [extracellular space]

401. transport of D-Glucuronate N-(2-Methyl-3-Chlorophenyl)-Anthranilic Acid (TATt)
   N-(2-Methyl-3-Chlorophenyl)-Anthranilic Acid [extracellular space] → N-(2-Methyl-3-Chlorophenyl)-Anthranilic Acid [cytosol]
   Genes: 1154969.3.849_58.peg

402. transport of D-Glucuronate Troglitazone Glucuronide (TGZ_GLCt)
   Troglitazone Glucuronide [extracellular space] → Troglitazone Glucuronide [cytosol]
   Genes: 1154969.3.849_58.peg

403. beta-glucuronidase reaction product export Troglitazone (TGZte)
   Troglitazone [cytosol] → Troglitazone [extracellular space]

404. thiamine transport via ABC system (THMabc)
   ATP [cytosol] + Water [cytosol] + Thiamin [extracellular space] → ADP [cytosol] + proton [cytosol] + hydrogenphosphate [cytosol] + Thiamin [cytosol]
   Genes: 1154969.3.968.peg
   MetaNetX MNXR5051

405. L-threonine reversible transport via proton symport (THRt2r)
   proton [extracellular space] + L-threonine [extracellular space] ⇌ proton [cytosol] + L-threonine [cytosol]
   MetaNetX MNXR5067

406. beta-glucuronidase reaction product export thiomethyl-sulphoxide-conjugate-acetaminophen (THSACMPte)
   thiomethyl-sulphoxide-conjugate-acetaminophen [cytosol] → thiomethyl-sulphoxide-conjugate-acetaminophen [extracellular space]

407. beta-glucuronidase reaction product export Tolfenamic Acid 1A (TLF_A_1Ate)
   Tolfenamic Acid 1A [cytosol] → Tolfenamic Acid 1A [extracellular space]

408. beta-glucuronidase reaction product export Tolfenamic Acid 1B (TLF_A_1Bte)
   Tolfenamic Acid 1B [cytosol] → Tolfenamic Acid 1B [extracellular space]

409. beta-glucuronidase reaction product export Tolfenamic Acid 1X (TLF_A_1Xte)
   Tolfenamic Acid 1X [cytosol] → Tolfenamic Acid 1X [extracellular space]

410. beta-glucuronidase reaction product export Tolfenamic Acid 2A (TLF_A_2Ate)
   Tolfenamic Acid 2A [cytosol] → Tolfenamic Acid 2A [extracellular space]

411. beta-glucuronidase reaction product export Tolfenamic Acid 2 (TLF_A_2te)
   Tolfenamic Acid 2 [cytosol] → Tolfenamic Acid 2 [extracellular space]

412. beta-glucuronidase reaction product export Tolfenamic Acid 3 (TLF_A_3te)
   Tolfenamic Acid 3 [cytosol] → Tolfenamic Acid 3 [extracellular space]

413. beta-glucuronidase reaction product export Tolfenamic Acid 4 (TLF_A_4te)
   Tolfenamic Acid 4 [cytosol] → Tolfenamic Acid 4 [extracellular space]

414. transport of D-Glucuronate N-(2-Hydroxymethyl-3-Chlorophenyl)-Anthranilic Acid (TLF_A_M1t)
   N-(2-Hydroxymethyl-3-Chlorophenyl)-Anthranilic Acid [extracellular space] → N-(2-Hydroxymethyl-3-Chlorophenyl)-Anthranilic Acid [cytosol]
   Genes: 1154969.3.849_58.peg

415. transport of D-Glucuronate N-(2-Hydroxymethyl-3-Chloro-4-Hydroxyphenyl)-Anthranilic Acid (TLF_A_M2t)
   N-(2-Hydroxymethyl-3-Chloro-4-Hydroxyphenyl)-Anthranilic Acid [extracellular space] → N-(2-Hydroxymethyl-3-Chloro-4-Hydroxyphenyl)-Anthranilic Acid [cytosol]
   Genes: 1154969.3.849_58.peg

416. transport of D-Glucuronate N-(2-Formyl-3-Chlorophenyl) Anthranilic Acid (TLF_A_M3t)
   N-(2-Formyl-3-Chlorophenyl) Anthranilic Acid [extracellular space] → N-(2-Formyl-3-Chlorophenyl) Anthranilic Acid [cytosol]
   Genes: 1154969.3.849_58.peg

417. transport of D-Glucuronate Tolfenamic Acid M4A (TLF_A_M4At)
   Tolfenamic Acid M4A [extracellular space] → Tolfenamic Acid M4A [cytosol]
   Genes: 1154969.3.849_58.peg

418. transport of D-Glucuronate N-(2-Methyl-3- Chloro-4-Hydroxyphenyl)-Anthranilic Acid (TLF_A_M4t)
   N-(2-Methyl-3- Chloro-4-Hydroxyphenyl)-Anthranilic Acid [extracellular space] → N-(2-Methyl-3- Chloro-4-Hydroxyphenyl)-Anthranilic Acid [cytosol]
   Genes: 1154969.3.849_58.peg

419. transport of D-Glucuronate Tolfenamic Acid M5A (TLF_A_M5At)
   Tolfenamic Acid M5A [extracellular space] → Tolfenamic Acid M5A [cytosol]
   Genes: 1154969.3.849_58.peg

420. transport of D-Glucuronate Tolfenamic Acid M5B (TLF_A_M5Bt)
   Tolfenamic Acid M5B [extracellular space] → Tolfenamic Acid M5B [cytosol]
   Genes: 1154969.3.849_58.peg

421. transport of D-Glucuronate N-(2-Carboxy-3-Chlorophenyl)-Anthranilic Acid (TLF_A_M6t)
   N-(2-Carboxy-3-Chlorophenyl)-Anthranilic Acid [extracellular space] → N-(2-Carboxy-3-Chlorophenyl)-Anthranilic Acid [cytosol]
   Genes: 1154969.3.849_58.peg

422. transport of D-Glucuronate N-(2-Methyl-3-Chloro-4-Metoxyphenyl)-Anthranilic Acid (TLF_A_M9t)
   N-(2-Methyl-3-Chloro-4-Metoxyphenyl)-Anthranilic Acid [extracellular space] → N-(2-Methyl-3-Chloro-4-Metoxyphenyl)-Anthranilic Acid [cytosol]
   Genes: 1154969.3.849_58.peg

423. beta-glucuronidase reaction product export Tolfenamic Acid (TLF_Ate)
   Tolfenamic Acid [cytosol] → Tolfenamic Acid [extracellular space]

424. transport of D-Glucuronate Telmisartan Glucuronide (TLMS_GLCt)
   Telmisartan Glucuronide [extracellular space] → Telmisartan Glucuronide [cytosol]
   Genes: 1154969.3.849_58.peg

425. beta-glucuronidase reaction product export Telmisartan (TLMSte)
   Telmisartan [cytosol] → Telmisartan [extracellular space]

426. beta-glucuronidase reaction product export thiomethyl-conjugate-acetaminophen (TMACMPte)
   thiomethyl-conjugate-acetaminophen [cytosol] → thiomethyl-conjugate-acetaminophen [extracellular space]

427. transport of D-Glucuronate Tolcapone N-Acetyl Amino Glucuronide (TOLCP_AC_GLCt)
   Tolcapone N-Acetyl Amino Glucuronide [extracellular space] → Tolcapone N-Acetyl Amino Glucuronide [cytosol]
   Genes: 1154969.3.849_58.peg

428. beta-glucuronidase reaction product export Tolcapone N-Acetyl Amino Metabolite (TOLCP_ACte)
   Tolcapone N-Acetyl Amino Metabolite [cytosol] → Tolcapone N-Acetyl Amino Metabolite [extracellular space]

429. transport of D-Glucuronate Tolcapone Amine Glucuronide (TOLCP_AM_GLCt)
   Tolcapone Amine Glucuronide [extracellular space] → Tolcapone Amine Glucuronide [cytosol]
   Genes: 1154969.3.849_58.peg

430. beta-glucuronidase reaction product export Tolcapone Amine Derivative (TOLCP_AMte)
   Tolcapone Amine Derivative [cytosol] → Tolcapone Amine Derivative [extracellular space]

431. transport of D-Glucuronate Tolcapone 3-Beta-D-Glucuronide (TOLCP_GLCt)
   Tolcapone 3-Beta-D-Glucuronide [extracellular space] → Tolcapone 3-Beta-D-Glucuronide [cytosol]
   Genes: 1154969.3.849_58.peg

432. beta-glucuronidase reaction product export Tolcapone?è (TOLCPte)
   Tolcapone [cytosol] → Tolcapone [extracellular space]

433. beta-glucuronidase reaction product export Tempol Hydroxylamine (TPNOHte)
   Tempol Hydroxylamine [cytosol] → Tempol Hydroxylamine [extracellular space]

434. transport of D-Glucuronate Tempol 1-O-Glucuronide And 4-O-Glucoside (TPNO_1GLC_4Gt)
   Tempol 1-O-Glucuronide And 4-O-Glucoside [extracellular space] → Tempol 1-O-Glucuronide And 4-O-Glucoside [cytosol]
   Genes: 1154969.3.849_58.peg

435. transport of D-Glucuronate Tempol 4-O-Glucuronide (TPNO_4GLCt)
   Tempol 4-O-Glucuronide [extracellular space] → Tempol 4-O-Glucuronide [cytosol]
   Genes: 1154969.3.849_58.peg

436. beta-glucuronidase reaction product export Tempol 4-O-Glucoside (TPNO_4Gte)
   Tempol 4-O-Glucoside [cytosol] → Tempol 4-O-Glucoside [extracellular space]

437. trehalose transport via PEP:Pyr PTS (TREpts), EC 2.7.1.69
   Phosphoenolpyruvate [cytosol] + Trehalose [extracellular space] → Pyruvate [cytosol] + alpha,alpha-Trehalose 6-phosphate [cytosol]
   Genes: SAG0378_RS0100465 and SAG0378_RS0104965 and unknown gene and SAG0378_RS0100465
   MetaNetX MNXR5126

438. L-tryptophan reversible transport via proton symport (TRPt2r)
   proton [extracellular space] + L-tryptophan [extracellular space] ⇌ proton [cytosol] + L-tryptophan [cytosol]
   MetaNetX MNXR5145

439. transport of D-Glucuronate thiomethyl-sulphoxide-acetaminophen-glucuronide (TSACMGLUCt)
   thiomethyl-sulphoxide-acetaminophen-glucuronide [extracellular space] → thiomethyl-sulphoxide-acetaminophen-glucuronide [cytosol]
   Genes: 1154969.3.849_58.peg

440. L-tyrosine reversible transport via proton symport (TYRt2r)
   proton [extracellular space] + L-tyrosine [extracellular space] ⇌ proton [cytosol] + L-tyrosine [cytosol]
   MetaNetX MNXR5180

441. uracil transport in via proton symport (URAt2)
   proton [extracellular space] + uracil [extracellular space] → proton [cytosol] + uracil [cytosol]
   Genes: SAG0378_RS0102585 or WP_000174081.1

442. L-valine transport via ABC system (VALabc)
   ATP [cytosol] + Water [cytosol] + L-valine [extracellular space] → ADP [cytosol] + proton [cytosol] + hydrogenphosphate [cytosol] + L-valine [cytosol]
   Genes: 1154969.3.1372.peg or 1154969.3.1373_25.peg or 1154969.3.1374_26.peg or 1154969.3.1375_23.peg or 1154969.3.1376_22.peg
   MetaNetX MNXR5322

443. L-Valine Transport via Diffusion (Extracellular to Cytosol) (VALtec)
   L-valine [extracellular space] ⇌ L-valine [cytosol]
   Genes: 1154969.3.604_29.peg
   MetaNetX MNXR105190

444. L valine transport in via proton symport (VALt2)
   proton [extracellular space] + L-valine [extracellular space] → proton [cytosol] + L-valine [cytosol]
   Genes: SAG0378_RS0107270 or SAG0378_RS0106905

445. L-Valine Transport in via Sodium Symport (VALt4)
   Sodium [extracellular space] + L-valine [extracellular space] → Sodium [cytosol] + L-valine [cytosol]
   Genes: 1154969.3.1354_27.peg or 1154969.3.1427_27.peg
   MetaNetX MNXR105189

446. xanthine transport in via proton symport (XANt2)
   proton [extracellular space] + Xanthine [extracellular space] → proton [cytosol] + Xanthine [cytosol]
   Genes: 1154969.3.561.peg

447. Transport of estriol-16-glucuronide (estriolup)
   16-Glucuronide-estriol [extracellular space] → 16-Glucuronide-estriol [cytosol]
   Genes: 1154969.3.849_58.peg

448. Major Facilitator(MFS) TCDB:2.A.1.14.6 (r2137)
   Chloride [extracellular space] ⇌ Chloride [cytosol]
   Genes: SAG0378_RS0102370 or SAG0378_RS0101390
   MetaNetX MNXR1218

449. 7-Aminoclonazepam transport, reversible, hypothetical reaction (t7ACZP)
   7-Aminoclonazepam [extracellular space] ⇌ 7-Aminoclonazepam [cytosol]

450. 7-Amino Nitrozepam transport, reversible, hypothetical reaction (tANZP)
   7-Amino Nitrozepam [extracellular space] ⇌ 7-Amino Nitrozepam [cytosol]

451. Clonazepam transport, reversible, hypothetical reaction (tCZP)
   Clonazepam [extracellular space] ⇌ Clonazepam [cytosol]

452. Transport of 1,4-Dihydroxy-2-naphthoate, hypothetical reaction (tDHNA)
   1,4-Dihydroxy-2-naphthoate [extracellular space] ⇌ 1,4-Dihydroxy-2-naphthoate [cytosol]

453. Nitrosochloramphenicol transport, reversible, hypothetical reaction (tNCAP)
   Nitrosochloramphenicol [extracellular space] ⇌ Nitrosochloramphenicol [cytosol]

454. Nitrazepam transport, reversible, hypothetical reaction (tNZP)
   Nitrazepam, Benzalin, Neozepam [extracellular space] ⇌ Nitrazepam, Benzalin, Neozepam [cytosol]

455. cadmium transport out via antiport, reversible (CD2t6r)
   Cadmium [cytosol] + proton [extracellular space] + potassium [extracellular space] ⇌ Cadmium [extracellular space] + proton [cytosol] + potassium [cytosol]
   Genes: SAG0378_RS0100835
   MetaNetX MNXR79902

456. potassium transport via uniport reversible (facilitated diffusion) (Kt1r)
   potassium [extracellular space] ⇌ potassium [cytosol]
   MetaNetX MNXR3189

457. potassium proton antiporter irreversible (Kt3)
   proton [extracellular space] + potassium [cytosol] → proton [cytosol] + potassium [extracellular space]
   Genes: (SAG0378_RS0107055 or SAG0378_RS0107240) or (SAG0378_RS0107050 or SAG0378_RS0107245)

458. Zinc transport out via antiport (ZN2t4)
   proton [extracellular space] + potassium [extracellular space] + Zinc [cytosol] ⇌ proton [cytosol] + potassium [cytosol] + Zinc [extracellular space]
   Genes: SAG0378_RS0100835
   MetaNetX MNXR27629

459. zinc transport via ABC system (ZNabc), EC 3.6.3.5
   ATP [cytosol] + Water [cytosol] + Zinc [extracellular space] → ADP [cytosol] + proton [cytosol] + hydrogenphosphate [cytosol] + Zinc [cytosol]
   Genes: SAG0378_RS0100270 and unknown gene and SAG0378_RS0100275
   MetaNetX MNXR5385

460. beta-glucuronidase reaction product export Chloramphenicol (CHLPHNCLte)
   Chloramphenicol [cytosol] → Chloramphenicol [extracellular space]

461. Chloramphenicol transport, reversible, hypothetical reaction (tCAP)
   Chloramphenicol [extracellular space] ⇌ Chloramphenicol [cytosol]

462. Copper transport via ABC system (Cuabc), EC 3.6.3.4
   ATP [cytosol] + Cu2+ [extracellular space] + Water [cytosol] → ADP [cytosol] + Cu2+ [cytosol] + proton [cytosol] + hydrogenphosphate [cytosol]
   Genes: SAG0378_RS0103330
   MetaNetX MNXR19990

463. Copper export via ATPase (Cut1), EC 3.6.3, 3.6.3.4
   ATP [cytosol] + Cu2+ [cytosol] + Water [cytosol] → ADP [cytosol] + Cu2+ [extracellular space] + proton [cytosol] + hydrogenphosphate [cytosol]
   Genes: SAG0378_RS0103330
   MetaNetX MNXR19990

464. transport of D-Glucuronate Hesperetin 3-O-Glucuronide (Aglycone Of Hesperidin) (HST_3_GLCt)
   Hesperetin 3-O-Glucuronide (Aglycone Of Hesperidin) [extracellular space] → Hesperetin 3-O-Glucuronide (Aglycone Of Hesperidin) [cytosol]
   Genes: 1154969.3.849_58.peg

465. beta-glucuronidase reaction product export Hesperetin 3-O-Glucuronide (Aglycone Of Hesperidin) (HST_3_GLCte)
   Hesperetin 3-O-Glucuronide (Aglycone Of Hesperidin) [cytosol] → Hesperetin 3-O-Glucuronide (Aglycone Of Hesperidin) [extracellular space]

466. transport of D-Glucuronate Hesperetin 7-O-Glucuronide (Aglycone Of Hesperidin) (HST_7_GLCt)
   Hesperetin 7-O-Glucuronide (Aglycone Of Hesperidin) [extracellular space] → Hesperetin 7-O-Glucuronide (Aglycone Of Hesperidin) [cytosol]
   Genes: 1154969.3.849_58.peg

467. beta-glucuronidase reaction product export Hesperetin 7-O-Glucuronide (Aglycone Of Hesperidin) (HST_7_GLCte)
   Hesperetin 7-O-Glucuronide (Aglycone Of Hesperidin) [cytosol] → Hesperetin 7-O-Glucuronide (Aglycone Of Hesperidin) [extracellular space]

468. magnesium transport via ABC system (MG2abc), EC 3.6.3.2
   ATP [cytosol] + Water [cytosol] + magnesium [extracellular space] → ADP [cytosol] + proton [cytosol] + magnesium [cytosol] + hydrogenphosphate [cytosol]
   MetaNetX MNXR3513

469. magnesium transport in/out via permease (no H+) (MGt5)
   magnesium [cytosol] ⇌ magnesium [extracellular space]
   Genes: (QOR44_RS04195 or QOR44_RS08320) or (SAG0378_RS0107620 or SAG0378_RS0100935 or SAG0378_RS0105230)
   MetaNetX MNXR3516

470. D-ribose transport out via ABC system (RIBABCte)
   ATP [cytosol] + Water [cytosol] + D-ribose [cytosol] → ADP [cytosol] + proton [cytosol] + hydrogenphosphate [cytosol] + D-ribose [extracellular space]
   Genes: SAG0378_RS0109470 and SAG0378_RS0109465 and SAG0378_RS0109475 and SAG0378_RS0109480
   MetaNetX MNXR69860

471. D-ribose transport via ABC system (RIBabc), EC 3.6.3.17
   ATP [cytosol] + Water [cytosol] + D-ribose [extracellular space] → ADP [cytosol] + proton [cytosol] + hydrogenphosphate [cytosol] + D-ribose [cytosol]
   Genes: SAG0378_RS0109470 and SAG0378_RS0109465 and SAG0378_RS0109475 and SAG0378_RS0109480
   MetaNetX MNXR69860

472. transport of D-Glucuronate N-(2-Methyl-3-Chloro-5-Hydroxyphenyl)-Anthranilic Acid (TLF_A_M5t)
   N-(2-Methyl-3-Chloro-5-Hydroxyphenyl)-Anthranilic Acid [extracellular space] → N-(2-Methyl-3-Chloro-5-Hydroxyphenyl)-Anthranilic Acid [cytosol]
   Genes: 1154969.3.849_58.peg

473. beta-glucuronidase reaction product export N-(2-Methyl-3-Chloro-5-Hydroxyphenyl)-Anthranilic Acid (TLF_A_M5te)
   N-(2-Methyl-3-Chloro-5-Hydroxyphenyl)-Anthranilic Acid [cytosol] → N-(2-Methyl-3-Chloro-5-Hydroxyphenyl)-Anthranilic Acid [extracellular space]